Cardiolipin Biosynthesis CL(18:4(6Z,9Z,12Z,15Z)/16:1(9Z)/16:1(9Z)/20:3(11Z,14Z,17Z)) (SMP0219275)

Organism: Homo sapiens
Category: Metabolite Pathway / Metabolic

Description
Cardiolipin (CL) is an important component of the inner mitochondrial membrane where it constitutes about 20% of the total lipid composition. It is essential for the optimal function of numerous enzymes that are involved in mitochondrial energy metabolism (Wikipedia). Cardiolipin biosynthesis occurs mainly in the mitochondria, but there also exists an alternative synthesis route for CDP-diacylglycerol that takes place in the endoplasmic reticulum. This second route may supplement this pathway. All membrane-localized enzymes are coloured dark green in the image. First, dihydroxyacetone phosphate (or glycerone phosphate) from glycolysis is used by the cytosolic enzyme glycerol-3-phosphate dehydrogenase [NAD(+)] to synthesize sn-glycerol 3-phosphate. Second, the mitochondrial outer membrane enzyme glycerol-3-phosphate acyltransferase esterifies an acyl-group to the sn-1 position of sn-glycerol 3-phosphate to form 1-acyl-sn-glycerol 3-phosphate (lysophosphatidic acid or LPA). Third, the enzyme 1-acyl-sn-glycerol-3-phosphate acyltransferase converts LPA into phosphatidic acid (PA or 1,2-diacyl-sn-glycerol 3-phosphate) by esterifying an acyl-group to the sn-2 position of the glycerol backbone. PA is then transferred to the inner mitochondrial membrane to continue cardiolipin synthesis. Fourth, magnesium-dependent phosphatidate cytidylyltransferase catalyzes the conversion of PA into CDP-diacylglycerol. Fifth, CDP-diacylglycerol--glycerol-3-phosphate 3-phosphatidyltransferase synthesizes phosphatidylglycerophosphate (PGP). Sixth, phosphatidylglycerophosphatase and protein-tyrosine phosphatase dephosphorylates PGP to form phosphatidylglycerol (PG). Last, cardiolipin synthase catalyzes the synthesis of cardiolipin by transferring a phosphatidyl group from a second CDP-diacylglycerol to PG. It requires a divalent metal cation cofactor.

Proteins
Glycerol-3-phosphate dehydrogenase [NAD(+)], cytoplasmic (GPD1, P21695); 1-Acyl-sn-glycerol-3-phosphate acyltransferase epsilon (AGPAT5, Q9NUQ2); Phosphatidate cytidylyltransferase 2 (CDS2, O95674); CDP-diacylglycerol--glycerol-3-phosphate 3-phosphatidyltransferase, mitochondrial (PGS1, Q32NB8); Phosphatidylglycerophosphatase and protein-tyrosine phosphatase 1 (PTPMT1, Q8WUK0); Cardiolipin synthase (CRLS1, Q9UJA2); Glycerol-3-phosphate acyltransferase

Genes in the diagram
GPAM

Metabolites
Coenzyme A; Cytidine monophosphate; Cytidine triphosphate; Dihydroxyacetone phosphate; Glycerol 3-phosphate; Hydrogen Ion; LysoPA(18:4(6Z,9Z,12Z,15Z)/0:0); NAD; NADH; PA(18:4(6Z,9Z,12Z,15Z)/16:1(9Z)); Palmitoleyl-CoA; PG(16:0/16:0); Phosphate; Pyrophosphate; Stearidonoyl-CoA; Water

Reactions among these elements
1. Dihydroxyacetone phosphate + NADH => Glycerol 3-phosphate + NAD; catalysed by Glycerol-3-phosphate dehydrogenase [NAD(+)], cytoplasmic (GPD1)
2. Stearidonoyl-CoA + Glycerol 3-phosphate => Coenzyme A + LysoPA(18:4(6Z,9Z,12Z,15Z)/0:0); catalysed by Glycerol-3-phosphate acyltransferase (GPAM)

References
PMID 16678169, PMID 21173190, PMID 22409430, PMID 18238778, PMID 24549054, PMID 7772607, PMID 14702039, PMID 17974005